One subsystem of GCF_000020425.1-checkpoint (canc1993/cheshire-gapfilling), a genome-scale metabolic model of an organism or community that the file does not name: 3 reactions.
The model file names no subsystems; reactions are grouped by the subsystem or pathway that their identifiers have in BiGG, VMH, KEGG or MetaCyc, so a group may be only a fragment of its pathway.

1. D Fructose 1 phosphate D glyceraldehyde 3 phosphate lyase, EC 4.1.2.13
   D-Fructose 1-phosphate <=> Dihydroxyacetone phosphate + D-Glyceraldehyde  (cytosol)

2. Mannose 1 phosphate guanylyltransferase, EC 2.7.7.13
   GTP + H+ + D-Mannose 1-phosphate => GDP-D-mannose + Diphosphate  (cytosol)

3. D sorbitol dehydrogenase  D fructose producing, EC 1.1.1.15
   NAD+ + D-Sorbitol => D-Fructose + H+ + NADH  (cytosol)

Subsystem: Fructose and mannose metabolism